One subsystem of Gut microbiome atlas model msp_0163, a genome-scale metabolic model of Firmicutes bacterium CAG:227 (metagenomic species pangenome msp_0163): 18 reactions.
The model file names no subsystems; reactions are grouped by the subsystem or pathway that their identifiers have in BiGG, VMH, KEGG or MetaCyc, so a group may be only a fragment of its pathway.

1. L-Serine hydro-lyase (adding indoleglycerol-phosphate), EC 4.2.1.20
   L-Serine + indol => H2O + L-Tryptophan  (cytosol)

2. L-Arogenate hydro-lyase (decarboxylating), EC 4.2.1.51, 4.2.1.91
   H+ + Pretyrosine => H2O + CO2 + L-Phenylalanine  (cytosol)

3. Phosphoenolpyruvate:D-erythrose-4-phosphate, EC 2.5.1.54, 4.1.2.15
   H2O + Phosphoenolpyruvate + D-Erythrose4-phosphate => Phosphate + H+ + DAHP  (cytosol)

4. 2-Dehydro-3-deoxy-D-arabino-heptonate 7-phosphate phosphate-lyase, EC 4.2.3.4, 4.6.1.3
   DAHP => Phosphate + H+ + 5-Dehydroquinate  (cytosol)

5. 3-Dehydroquinate hydro-lyase, EC 4.2.1.10
   5-Dehydroquinate => H2O + 3-Dehydroshikimate  (cytosol)

6. Shikimate:NADP+ 5-oxidoreductase, EC 1.1.1.25, 1.1.1.282
   NADP + Shikimate <=> NADPH + H+ + 3-Dehydroshikimate  (cytosol)

7. (1S,2R)-1-C-(indol-3-yl)glycerol 3-phosphate, EC 4.1.2.8, 4.2.1.20
   Glyceraldehyde3-phosphate + indol => Indoleglycerol phosphate  (cytosol)

8. ATP:shikimate 3-phosphotransferase, EC 2.7.1.71
   ATP + Shikimate => ADP + 3-phosphoshikimate  (cytosol)

9. Phosphoenolpyruvate:3-phosphoshikimate, EC 2.5.1.19
   Phosphoenolpyruvate + 3-phosphoshikimate <=> Phosphate + H+ + 5-O--1-Carboxyvinyl-3-phosphoshikimate  (cytosol)

10. 5-O-(1-Carboxyvinyl)-3-phosphoshikimate phosphate-lyase, EC 4.2.3.5
   5-O--1-Carboxyvinyl-3-phosphoshikimate => Phosphate + H+ + Chorismate  (cytosol)

11. Chorismate pyruvate-lyase (amino-accepting), EC 4.1.3.27
   NH3 + Chorismate => H2O + Pyruvate + H+ + Anthranilate  (cytosol)

12. N-(5-Phospho-D-ribosyl)anthranilate:pyrophosphate, EC 2.4.2.18
   Anthranilate + PRPP => PPi + N-5-phosphoribosyl-anthranilate  (cytosol)

13. N-(5-Phospho-beta-D-ribosyl)anthranilate ketol-isomerase, EC 5.3.1.24
   N-5-phosphoribosyl-anthranilate <=> 1-(2-carboxyphenylamino)-1-deoxyribulose 5-phosphate  (cytosol)

14. 1-(2-Carboxyphenylamino)-1-deoxy-D-ribulose-5-phosphate, EC 4.1.1.48
   H+ + 1-(2-carboxyphenylamino)-1-deoxyribulose 5-phosphate => H2O + CO2 + Indoleglycerol phosphate  (cytosol)

15. Chorismate pyruvate-lyase (amino-accepting), EC 4.1.3.27
   L-Glutamine + Chorismate => Pyruvate + L-Glutamate + H+ + Anthranilate  (cytosol)

16. Chorismate pyruvatemutase, EC 5.4.99.5
   Chorismate => Prephenate  (cytosol)

17. Prephenate hydro-lyase (decarboxylating), EC 4.2.1.51, 4.2.1.91
   H+ + Prephenate => H2O + CO2 + Phenylpyruvate  (cytosol)

18. Prephenate:NAD+ oxidoreductase(decarboxylating), EC 1.3.1.12, 1.3.1.43, 1.3.1.52
   NAD + Prephenate => NADH + CO2 + p-hydroxyphenylpyruvate  (cytosol)

Subsystem: Phenylalanine, tyrosine and tryptophan biosynthesis